PHAs Metabolism in an organism or community that the file does not name
Subsystem of Lplantarum.tcds.top4.gramPosN.cim8.manual (NoraBeier/cAAMsGEMs_of_SIHUMIx), a genome-scale metabolic model of an organism or community that the file does not name. It holds 6 reactions.
The model file names no subsystems; reactions are grouped by the subsystem or pathway that their identifiers have in BiGG, VMH, KEGG or MetaCyc, so a group may be only a fragment of its pathway.

1. 3 Hydroxyacyl ACPCoA Transacylase (3HAACOAT120)
   (R)-3-Hydroxydodecanoyl-[acyl-carrier protein] + CoA ⇌ Acyl carrier protein + (R)-3-Hydroxydodecanoyl-CoA  (cytosol)

2. 3 Hydroxyacyl ACPCoA Transacylase (3HAACOAT140)
   (R)-3-Hydroxytetradecanoyl-[acyl-carrier protein] + CoA ⇌ Acyl carrier protein + (R)-3-hydroxytetradecanoyl-coa  (cytosol)

3. 3 Hydroxyacyl ACPCoA Transacylase (3HAACOAT141)
   (R)-3-hydroxy-cis-myristol-7-eoyl-[acyl-carrier protein] + CoA ⇌ Acyl carrier protein + (R)-3-hydroxy-cis-myristol-7-eoyl-CoA  (cytosol)

4. 3 hydroxyacyl Coa dehydratase   3R  3 hydroxy  7Z  tetradecenyl CoA (RECOAH21)
   (R)-3-hydroxy-cis-myristol-7-eoyl-CoA ⇌ H2O + Trans cis tetradeca 2 7 dienoyl CoA  (cytosol)

5. 3 hydroxyacyl Coa dehydratase   3R  3 hydroxytetradecanoyl CoA (RECOAH6)
   (R)-3-hydroxytetradecanoyl-coa ⇌ H2O + Trans-Tetradec-2-enoyl-CoA  (cytosol)

6. 3 hydroxyacyl Coa dehydratase   3R  3 hydroxydodecanoyl CoA (RECOAH5)
   (R)-3-Hydroxydodecanoyl-CoA ⇌ Trans-Dodec-2-enoyl-CoA + H2O  (cytosol)